One subsystem of Model Exported from COBRA Toolbox (hongzhonglu/yeast_GEM_multi_omics_analysis), a genome-scale metabolic model of Saccharomyces cerevisiae S288C: 11 reactions and 15 genes.

reaction | equation | compartment | EC | gene rule | PMID
acetyl-CoA synthetase | acetate + ATP + CoA → acetyl-CoA + AMP + diphosphate | cytoplasm | - | ACS1 or ACS2 | -
acetyl-CoA synthetase nuclear | acetate + ATP + CoA → acetyl-CoA + AMP + diphosphate | cytoplasm | - | ACS2 | -
homocitrate synthase | 2-oxoglutarate + acetyl-CoA + H2O → CoA + H+ + homocitrate | cytoplasm | - | LYS21 or LYS20 | -
aldehyde dehydrogenase (acetylaldehyde, NADP) | acetaldehyde + H2O + NADP(+) → acetate + 2 H+ + NADPH | cytoplasm | - | ALD5 or ALD4 | -
L-lactaldehyde:NADP+ 1-oxidoreductase | H+ + methylglyoxal + NADPH → (S)-lactaldehyde + NADP(+) | cytoplasm | - | GRE3 or GRE2 | -
malic enzyme (NADP) | (S)-malate + NADP(+) → CO2 + NADPH + pyruvate | cytoplasm | - | MAE1 | -
(R)-2-hydroxyglutarate:pyruvate oxidoreductase | pyruvate + 2-hydroxyglutarate → (R)-lactate + 2-oxoglutarate | cytoplasm | - | DLD2 or DLD3 | -
homocitrate synthase | 2-oxoglutarate + acetyl-CoA + H2O → CoA + H+ + homocitrate | cytoplasm | - | LYS21 or LYS20 | -
pyruvate carboxylase | ATP + bicarbonate + pyruvate → ADP + H+ + oxaloacetate + phosphate | cytoplasm | - | PYC2 or PYC1 | -
hydroxyacylglutathione hydrolase | (R)-S-lactoylglutathione + H2O → (R)-lactate + glutathione + H+ | cytoplasm | - | GLO2 | -
lactoylglutathione lyase | glutathione + methylglyoxal → (R)-S-lactoylglutathione | cytoplasm | - | GLO1 | -

Genes: ACS1, ACS2, ALD5, ALD4, LYS21, LYS20, GLO2, GRE3, GRE2, GLO1, MAE1, PYC2, PYC1, DLD2, DLD3

Subsystem: Pyruvate metabolism